Path2Models BMID000000142493: D-Glutamine and D-glutamate metabolism
Organism: Cardinium endosymbiont cEper1 of Encarsia pergandiella
3 reactions and 3 genes.
The model assigns no subsystems; reactions are grouped by the KEGG pathway of their KEGG reaction, so a group may be only a fragment of its pathway. Arrows are two-way because the pipeline did not curate directions.

- H(+) + ADP + phosphate + UDP-N-acetylmuramoyl-L-alanyl-D-glutamate(4-) <=> UDP-N-acetylmuramoyl-L-alaninate(3-) + ATP + D-glutamate in the intracellular. UDP-N-acetylmuramoyl-L-alanine:D-glutamate ligase(ADP-forming) (EC 6.3.2.9), encoded by CAHE_0736. KEGG R02783.
- L-glutamate <=> D-glutamate in the intracellular. glutamate racemase (EC 5.1.1.3), encoded by CAHE_0468. KEGG R00260.
- H(+) + UDP-N-acetylmuramoyl-L-alaninate(3-) + ADP + phosphate <=> ATP + L-alanine zwitterion + UDP-N-acetyl-alpha-D-muramate in the intracellular. UDP-N-acetylmuramate:L-alanine ligase (ADP-forming) (EC 6.3.2.8), encoded by CAHE_0642. KEGG R03193.

Genes: CAHE_0642, CAHE_0736, CAHE_0468